One subsystem of Mitsuokella_SEED_model (itsamit/BovineGut), a genome-scale metabolic model of an organism or community that the file does not name: 54 reactions and 34 genes.
The model file names no subsystems; reactions are grouped by the subsystem or pathway that their identifiers have in BiGG, VMH, KEGG or MetaCyc, so a group may be only a fragment of its pathway.

1. ATP phosphohydrolase (protein-secreting), EC 3.6.1.15, 3.6.1.3, 3.6.1.5
   H2O + ATP → ADP + Phosphate + H+  (cytosol_0)
   Genes: fig|6666666.1104745.peg.2037

2. guanosine 3 5 bisdiphosphate 3 diphosphohydrolase, EC 3.1.7.2
   H2O + Guanosine 3',5'-bis(diphosphate) → PPi + GDP  (cytosol_0)
   Genes: fig|6666666.1104745.peg.2283

3. ATP:AMP phosphotransferase, EC 2.7.4.3
   ATP + AMP + H+ ⇌ 2 ADP  (cytosol_0)
   Genes: fig|6666666.1104745.peg.1660

4. 2'-Deoxyguanosine 5'-monophosphate phosphohydrolase, EC 3.1.3.5
   H2O + dGMP → Phosphate + Deoxyguanosine  (cytosol_0)
   Genes: fig|6666666.1104745.peg.1240

5. Deoxyguanosine:orthophosphate ribosyltransferase, EC 2.4.2.1, 2.4.2.4
   Phosphate + Deoxyguanosine ⇌ Guanine + deoxyribose-1-phosphate  (cytosol_0)
   Genes: fig|6666666.1104745.peg.1167

6. guanosine phosphate alpha D ribosyltransferase, EC 2.4.2.1, 2.4.2.15
   Phosphate + Guanosine ⇌ Guanine + Ribose 1-phosphate  (cytosol_0)
   Genes: fig|6666666.1104745.peg.1167

7. GMP diphosphate 5 phospho alpha D ribosyltransferase, EC 2.4.2.22, 2.4.2.7, 2.4.2.8
   PRPP + Guanine → PPi + H+ + GMP  (cytosol_0)
   Genes: fig|6666666.1104745.peg.1193

8. Guanosine 5'-monophosphate phosphohydrolase, EC 3.1.3.5
   H2O + GMP → Phosphate + Guanosine  (cytosol_0)
   Genes: fig|6666666.1104745.peg.1240

9. ATP GMP phosphotransferase, EC 2.7.4.8
   ATP + H+ + GMP ⇌ ADP + GDP  (cytosol_0)
   Genes: fig|6666666.1104745.peg.632 or fig|6666666.1104745.peg.632

10. inosine phosphate alpha D ribosyltransferase, EC 2.4.2.1, 2.4.2.15
   Phosphate + Inosine ⇌ HYXN + Ribose 1-phosphate  (cytosol_0)
   Genes: fig|6666666.1104745.peg.1167

11. IMP diphosphate phospho D ribosyltransferase, EC 2.4.2.8
   PRPP + HYXN → PPi + H+ + IMP  (cytosol_0)
   Genes: fig|6666666.1104745.peg.1193

12. IMP:L-aspartate ligase (GDP-forming), EC 6.3.4.4
   GTP + L-Aspartate + IMP → Phosphate + GDP + 2 H+ + Adenylosuccinate  (cytosol_0)
   Genes: fig|6666666.1104745.peg.1767

13. N6 1 2 dicarboxyethylAMP AMP lyase fumarate forming, EC 4.3.2.2
   Adenylosuccinate ⇌ AMP + Fumarate  (cytosol_0)
   Genes: fig|6666666.1104745.peg.1768 or fig|6666666.1104745.peg.1768

14. 1 5 Phosphoribosyl 5 amino 4 N succinocarboxamide imidazole AMP lyase, EC 4.3.2.2
   SAICAR ⇌ H+ + Fumarate + AICAR  (cytosol_0)
   Genes: fig|6666666.1104745.peg.1768 or fig|6666666.1104745.peg.1768

15. 10 Formyltetrahydrofolate 5 phosphoribosyl 5 amino 4 imidazolecarboxamide formyltransferase, EC 2.1.2.3
   10-Formyltetrahydrofolate + AICAR ⇌ Tetrahydrofolate + FAICAR  (cytosol_0)
   Genes: (fig|6666666.1104745.peg.1618 or fig|6666666.1104745.peg.1963) and (fig|6666666.1104745.peg.1618)

16. 10 Formyltetrahydrofolate 5 phosphoribosylglycinamide formyltransferase, EC 2.1.2.2
   10-Formyltetrahydrofolate + GAR ⇌ H+ + Tetrahydrofolate + N-Formyl-GAR  (cytosol_0)
   Genes: fig|6666666.1104745.peg.1619 or fig|6666666.1104745.peg.1619

17. 5 Phosphoribosylformylglycinamide L glutamine amido ligase ADP forming, EC 6.3.5.3
   H2O + ATP + L-Glutamine + N-Formyl-GAR → ADP + Phosphate + L-Glutamate + H+ + 5'-Phosphoribosylformylglycinamidine  (cytosol_0)
   Genes: (fig|6666666.1104745.peg.883) and (fig|6666666.1104745.peg.883) and unknown gene

18. 2 Formamido N1 5 phosphoribosylacetamidine cyclo ligase ADP forming, EC 6.3.3.1
   ATP + 5'-Phosphoribosylformylglycinamidine ⇌ ADP + Phosphate + H+ + AIR  (cytosol_0)
   Genes: fig|6666666.1104745.peg.1620 or fig|6666666.1104745.peg.1620

19. 1-(5-Phospho-D-ribosyl)-5-amino-4-imidazolecarboxylate carboxy-lyase, EC 4.1.1.21
   H+ + 5'-Phosphoribosyl-4-carboxy-5-aminoimidazole ⇌ CO2 + AIR  (cytosol_0)

20. IMP 1,2-hydrolase (decyclizing), EC 2.1.2.3, 3.5.4.10
   H2O + IMP ⇌ FAICAR  (cytosol_0)
   Genes: (fig|6666666.1104745.peg.1618 or fig|6666666.1104745.peg.1963) and (fig|6666666.1104745.peg.1618)

21. Inosine 5'-monophosphate phosphohydrolase, EC 3.1.3.5, 3.1.3.99
   H2O + IMP → Phosphate + Inosine  (cytosol_0)
   Genes: fig|6666666.1104745.peg.1240

22. IMP:NAD+ oxidoreductase, EC 1.1.1.205
   H2O + NAD + IMP ⇌ NADH + H+ + XMP  (cytosol_0)
   Genes: fig|6666666.1104745.peg.976

23. Xanthosine 5'-phosphate phosphohydrolase, EC 3.1.3.5
   H2O + XMP → Phosphate + Xanthosine  (cytosol_0)
   Genes: fig|6666666.1104745.peg.1240

24. Xanthosine:orthophosphate ribosyltransferase, EC 2.4.2.-, 2.4.2.1
   Phosphate + Xanthosine ⇌ XAN + Ribose 1-phosphate  (cytosol_0)
   Genes: fig|6666666.1104745.peg.1167

25. XMP:pyrophosphate phosphoribosyltransferase, EC 2.4.2.22, 2.4.2.8
   PRPP + XAN → PPi + H+ + XMP  (cytosol_0)
   Genes: fig|6666666.1104745.peg.1193 or fig|6666666.1104745.peg.2648

26. Adenosine phosphate alpha D ribosyltransferase, EC 2.4.2.1
   Phosphate + Adenosine ⇌ Adenine + Ribose 1-phosphate  (cytosol_0)
   Genes: fig|6666666.1104745.peg.1167

27. Adenosine ribohydrolase, EC 3.2.2.1, 3.2.2.7, 3.2.2.8
   H2O + Adenosine ⇌ D-Ribose + Adenine  (cytosol_0)
   Genes: fig|6666666.1104745.peg.2536

28. AMP diphosphate phospho D ribosyltransferase, EC 2.4.2.7, 2.4.2.8
   PRPP + Adenine → PPi + AMP + H+  (cytosol_0)
   Genes: fig|6666666.1104745.peg.2538

29. Deoxyadenosine:orthophosphate ribosyltransferase, EC 2.4.2.1
   Phosphate + Deoxyadenosine ⇌ Adenine + deoxyribose-1-phosphate  (cytosol_0)
   Genes: fig|6666666.1104745.peg.1167

30. Deoxyinosine:orthophosphate ribosyltransferase, EC 2.4.2.1, 2.4.2.4
   Phosphate + Deoxyinosine ⇌ HYXN + deoxyribose-1-phosphate  (cytosol_0)
   Genes: fig|6666666.1104745.peg.1167

31. urate 3 ribonucleoside phosphate D ribosyltransferase, EC 2.4.2.16
   Phosphate + Urate-3-ribonucleoside ⇌ Urate + Ribose 1-phosphate  (cytosol_0)
   Genes: fig|6666666.1104745.peg.2584

32. 2 Deoxyguanosine 5 triphosphate oxydized thioredoxin 2 oxidoreductase, EC 1.17.4.2
   GTP + trdrd → H2O + dGTP + trdox  (cytosol_0)
   Genes: fig|6666666.1104745.peg.2367 or fig|6666666.1104745.peg.2579

33. ATP dGDP phosphotransferase, EC 2.7.4.6
   ATP + dGDP ⇌ ADP + dGTP  (cytosol_0)
   Genes: fig|6666666.1104745.peg.2460

34. 5 phosphoribosylamine diphosphate phospho alpha D ribosyltransferase glutamate amidating, EC 2.4.2.14
   H2O + L-Glutamine + PRPP → PPi + L-Glutamate + H+ + 5-Phosphoribosylamine  (cytosol_0)
   Genes: fig|6666666.1104745.peg.1621 or fig|6666666.1104745.peg.1242

35. 5-Phospho-D-ribosylamine:glycine ligase (ADP-forming), EC 6.3.4.13
   ATP + Glycine + 5-Phosphoribosylamine → ADP + Phosphate + H+ + GAR  (cytosol_0)
   Genes: fig|6666666.1104745.peg.1617

36. ATP GDP phosphotransferase, EC 2.7.4.6
   ATP + GDP ⇌ ADP + GTP  (cytosol_0)
   Genes: fig|6666666.1104745.peg.2460

37. Adenosine 5'-monophosphate phosphohydrolase, EC 3.1.3.5
   H2O + AMP → Phosphate + Adenosine  (cytosol_0)
   Genes: fig|6666666.1104745.peg.1240

38. ATP:adenosine 5'-phosphotransferase, EC 2.7.1.20, 2.7.1.74
   ATP + Adenosine ⇌ ADP + AMP + H+  (cytosol_0)
   Genes: fig|6666666.1104745.peg.914

39. ATP:(d)GMP phosphotransferase, EC 2.7.4.12, 2.7.4.8
   ATP + H+ + dGMP ⇌ ADP + dGDP  (cytosol_0)
   Genes: fig|6666666.1104745.peg.632 or fig|6666666.1104745.peg.632

40. 1 5 Phosphoribosyl 5 amino 4 carboxyimidazole L aspartate ligase ADP forming, EC 6.3.2.6
   ATP + L-Aspartate + 5'-Phosphoribosyl-4-carboxy-5-aminoimidazole → ADP + Phosphate + H+ + SAICAR  (cytosol_0)
   Genes: fig|6666666.1104745.peg.1623 or fig|6666666.1104745.peg.1620

41. ATP IDP phosphotransferase, EC 2.7.4.6
   ATP + IDP ⇌ ADP + ITP  (cytosol_0)
   Genes: fig|6666666.1104745.peg.2460

42. ADPribose ribophosphohydrolase, EC 3.6.1.-, 3.6.1.13, 3.6.1.21
   H2O + ADPribose → AMP + 2 H+ + ribose-5-phosphate  (cytosol_0)
   Genes: fig|6666666.1104745.peg.423

43. Ureidoglycine aminohydrolase, EC 3.5.3.-, 3.5.3.26
   H2O + Ureidoglycine ⇌ NH3 + Ureidoglycolate  (cytosol_0)
   Genes: fig|6666666.1104745.peg.690

44. ATP:sulfate adenylyltransferase, EC 2.7.7.4
   ATP + Sulfate ⇌ PPi + APS  (cytosol_0)
   Genes: fig|6666666.1104745.peg.1298 or fig|6666666.1104745.peg.1297 or fig|6666666.1104745.peg.174

45. ATP:adenylylsulfate 3'-phosphotransferase, EC 2.7.1.25
   ATP + APS ⇌ ADP + 3-phosphoadenylylsulfate + H+  (cytosol_0)
   Genes: fig|6666666.1104745.peg.1297

46. ATP GTP 3 diphosphotransferase, EC 2.7.6.5
   ATP + GTP ⇌ AMP + 2 H+ + Guanosine 5'-triphosphate,3'-diphosphate  (cytosol_0)
   Genes: fig|6666666.1104745.peg.2283

47. Urea amidohydrolase, EC 3.5.1.5
   H2O + 2 H+ + Urea → CO2 + 2 NH3  (cytosol_0)
   Genes: fig|6666666.1104745.peg.689

48. ATP dAMP phosphotransferase, EC 2.7.4.11, 2.7.4.3
   ATP + H+ + dAMP ⇌ ADP + dADP  (cytosol_0)
   Genes: fig|6666666.1104745.peg.1660

49. ATP dADP phosphotransferase, EC 2.7.4.6
   ATP + dADP ⇌ ADP + dATP  (cytosol_0)
   Genes: fig|6666666.1104745.peg.2460

50. 2'-Deoxyadenosine 5'-monophosphate phosphohydrolase, EC 3.1.3.5
   H2O + dAMP → Phosphate + Deoxyadenosine  (cytosol_0)
   Genes: fig|6666666.1104745.peg.1240

51. 5-Hydroxyisourate amidohydrolase, EC 3.5.2.17
   H2O + 5-Hydroxyisourate → H+ + 5-Hydroxy-2-oxo-4-ureido-2,5-dihydro-1H-imidazole-5-carboxylate  (cytosol_0)
   Genes: fig|6666666.1104745.peg.2841

52. rxn04457
   5-Hydroxy-2-oxo-4-ureido-2,5-dihydro-1H-imidazole-5-carboxylate → CO2 + (R)-Allantoin  (cytosol_0)
   Genes: unknown gene

53. 2 Deoxyadenosine 5 triphosphate oxydized thioredoxin 2 oxidoreductase, EC 1.17.4.2
   ATP + trdrd → H2O + dATP + trdox  (cytosol_0)
   Genes: fig|6666666.1104745.peg.2367 or fig|6666666.1104745.peg.2579

54. rxn03323, EC 3.5.3.-
   H2O + 2 H+ + 5-Ureido-4-imidazole carboxylate ⇌ CO2 + NH3 + 5-Amino-4-imidazole carboxylate  (cytosol_0)
   Genes: fig|6666666.1104745.peg.690

Subsystem: Purine metabolism